# Butanoate metabolism - Helicobacter pylori SNT49
KEGG pathway hen00650
Organism: Helicobacter pylori SNT49 (Prokaryotes > Bacteria > Campylobacterota > Helicobacter)
The steps and any description are KEGG's general ones. This genome's genes are matched to them by orthology.
Class: Metabolism > Carbohydrate metabolism

Reactions:
* Acetyl-CoA <=> Acetoacetyl-CoA. 2 Acetyl-CoA <=> CoA + Acetoacetyl-CoA (R00238, EC 2.3.1.9). Catalysed by acetyl-CoA C-acetyltransferase: HPSNT_03555.
* Acetoacetate <=> Acetoacetyl-CoA. Succinyl-CoA + Acetoacetate <=> Succinate + Acetoacetyl-CoA (R00410, EC 2.8.3.5). Catalysed by 3-oxoacid CoA-transferase subunit A: HPSNT_03560; 3-oxoacid CoA-transferase subunit B: HPSNT_03565.
* Succinate <=> Fumarate. Quinone + Succinate <=> Hydroquinone + Fumarate (R02164, EC 1.3.5.1). Catalysed by succinate dehydrogenase flavoprotein subunit: HPSNT_01140; succinate dehydrogenase iron-sulfur subunit: frdB (HPSNT_01135); succinate dehydrogenase subunit C: HPSNT_01145.
* Pyruvate => Acetyl-CoA. 2 Reduced ferredoxin + Acetyl-CoA + CO2 + 2 H+ <=> 2 Oxidized ferredoxin + Pyruvate + CoA (R01196, EC 1.2.7.1, 1.2.7.11). Catalysed by pyruvate ferredoxin oxidoreductase alpha subunit: porA (HPSNT_05510); pyruvate ferredoxin oxidoreductase beta subunit: HPSNT_05515; pyruvate ferredoxin oxidoreductase delta subunit: porD (HPSNT_05505); pyruvate ferredoxin oxidoreductase gamma subunit: HPSNT_05500; 2-oxoglutarate/2-oxoacid ferredoxin oxidoreductase subunit alpha: oorA (HPSNT_03030); 2-oxoglutarate/2-oxoacid ferredoxin oxidoreductase subunit beta: oorB (HPSNT_03035).
